Path2Models BMID000000142628: Lipopolysaccharide biosynthesis
Organism: Helicobacter pylori 83
20 reactions and 17 genes.
The model assigns no subsystems; reactions are grouped by the KEGG pathway of their KEGG reaction, so a group may be only a fragment of its pathway. Arrows are two-way because the pipeline did not curate directions.

reaction | equation | compartment | EC | gene rule | PMID
MNXR59304_i: UDPglucose:lipopolysaccharide glucosyltransferase | UDP + D-glucosyllipopolysaccharide ⇌ 1-acyl-sn-glycero-3-phosphoserine + UDP-D-glucose(2-) | intracellular | 2.4.1.-, 2.4.1.58 | HMPREF0462_0213 or HMPREF0462_1394 | -
MNXR4759_i: D-glycero-beta-D-manno-heptose-7-phosphate aldose-ketose-isomerase | sedoheptulose 7-phosphate(2-) ⇌ D-glycero-beta-D-manno-heptose 7-phosphate | intracellular | 5.3.1.28 | HMPREF0462_0551 | -
MNXR2785_i: ATP:D-glycero-beta-D-manno-heptose 7-phosphate 1-phosphotransferase | H(+) + D-glycero-beta-D-manno-heptose 1,7-bisphosphate + ADP ⇌ D-glycero-beta-D-manno-heptose 7-phosphate + ATP | intracellular | 2.7.1.167 | HMPREF0462_0550 | -
MNXR2786_i: D-glycero-beta-D-manno-heptose 1,7-bisphosphate 7-phosphohydrolase | D-glycero-beta-D-manno-heptose 1,7-bisphosphate + H2O ⇌ D-glycero-beta-D-manno-heptose 1-phosphate + phosphate | intracellular | 3.1.3.82 | HMPREF0462_0548 | -
MNXR55602_i: ATP:D-glycero-beta-D-manno-heptose 1-phosphate adenylyltransferase | H(+) + D-glycero-beta-D-manno-heptose 1-phosphate + ATP ⇌ diphosphate(3-) + ADP-D-glycero-D-manno-heptose(2-) | intracellular | 2.7.7.70 | HMPREF0462_0550 | -
MNXR55011_i: ADP-D-glycero-D-manno-heptose 6-epimerase | ADP-D-glycero-D-manno-heptose(2-) ⇌ ADP-L-glycero-beta-D-manno-heptose | intracellular | 5.1.3.20 | HMPREF0462_0549 | -
MNXR3174_i: CTP:3-deoxy-D-manno-octulosonate cytidylyltransferase | H(+) + diphosphate(3-) + CMP-3-deoxy-D-manno-octulosonate ⇌ CTP(3-) + 3-deoxy-D-manno-octulosonate | intracellular | 2.7.7.38 | HMPREF0462_0284 | -
MNXR3175_i: 3-Deoxy-D-manno-octulosonate-8-phosphate 8-phosphohydrolase | phosphate + 3-deoxy-D-manno-octulosonate ⇌ 8-phosphonato-3-deoxy-D-manno-oct-2-ulosonate(3-) + H2O | intracellular | 3.1.3.45 | HMPREF0462_1594 | -
MNXR3176_i: phosphoenolpyruvate:D-arabinose-5-phosphate C-(1-carboxyvinyl)transferase (phosphate-hydrolysing, 2-carboxy-2-oxoethyl-forming) | D-arabinose 5-phosphate + H2O + phosphoenolpyruvate ⇌ 8-phosphonato-3-deoxy-D-manno-oct-2-ulosonate(3-) + phosphate | intracellular | 2.5.1.55, 4.1.2.16 | HMPREF0462_0003 | -
MNXR37169_i: R05146 | (KDO)2-(lauroyl)-lipid IVA + holo-[acyl-carrier protein] ⇌ a dodecanoyl-[acp] + (KDO)2-lipid IVA | intracellular | 2.3.1.- | HMPREF0462_0333 | -
MNXR3620_i: CMP-3-deoxy-D-manno-oct-2-ulosonate:(KDO)-lipid IVA 3-deoxy-D-manno-oct-2-ulosonate transferase | H(+) + CMP + (KDO)2-lipid IVA ⇌ (KDO)-lipid IVA + CMP-3-deoxy-D-manno-octulosonate | intracellular | 2.4.99.13 | HMPREF0462_1011 | -
MNXR3619_i: CMP-3-deoxy-D-manno-oct-2-ulosonate:lipid IVA 3-deoxy-D-manno-oct-2-ulosonate transferase | H(+) + (KDO)-lipid IVA + CMP ⇌ lipid IVA(4-) + CMP-3-deoxy-D-manno-octulosonate | intracellular | 2.4.99.12 | HMPREF0462_1011 | -
MNXR5010_i: ATP:2,3,2',3'-tetrakis(3-hydroxytetradecanoyl)-D-glucosaminyl-beta-D-1,6-glucosaminyl-alpha-phosphate 4-O'-phosphotransferase | H(+) + lipid IVA(4-) + ADP ⇌ lipid A disaccharide + ATP | intracellular | 2.7.1.130 | HMPREF0462_0386 | -
MNXR55674_i: UDP-2,3-bis(3-hydroxytetradecanoyl)glucosamine:2,3-bis-(3-hydroxytetradecanoyl)-alpha-D-glucosaminyl-1-phosphate 2,3-bis(3-hydroxytetradecanoyl)-glucosaminyltransferase | H(+) + lipid A disaccharide + UDP ⇌ UDP-2,3-bis(3-hydroxytetradecanoyl)-D-glucosamine(2-) + lipid X(2-) | intracellular | 2.4.1.182 | HMPREF0462_0541 | -
MNXR5314_i: UDP-2,3-bis[(3R)-3-hydroxymyristoyl]-alpha-D-glucosamine 2,3-bis[(3R)-3-hydroxymyristoyl]-beta-D-glucosaminyl 1-phosphate phosphohydrolase | 2 H(+) + lipid X(2-) + UMP(2-) ⇌ UDP-2,3-bis(3-hydroxytetradecanoyl)-D-glucosamine(2-) + H2O | intracellular | 3.6.1.54 | HMPREF0462_1074 | -
MNXR36061_i: (3R)-3-hydroxymyristoyl-[acyl-carrier protein]:UDP-3-O-[(3R)-3-hydroxymyristoyl]-alpha-D-glucosamine N-acetyltransferase | UDP-2,3-bis(3-hydroxytetradecanoyl)-D-glucosamine(2-) + holo-[acyl-carrier protein] ⇌ (3R)-3-Hydroxytetradecanoyl-[acyl-carrier protein] + UDP-3-O-[(3R)-3-hydroxytetradecanoyl]-D-glucosamine(1-) | intracellular | 2.3.1.191 | HMPREF0462_0249 | -
MNXR36064_i: (R)-3-Hydroxytetradecanoly-[acyl-carrier-protein]:UDP-N-acetyl-glucosamine 3-O-(3-hydroxytetradecanoyl)transferase | UDP-3-O-[(3R)-3-hydroxytetradecanoyl]-N-acetyl-alpha-D-glucosamine + holo-[acyl-carrier protein] ⇌ (3R)-3-Hydroxytetradecanoyl-[acyl-carrier protein] + UDP-N-acetyl-alpha-D-glucosamine(2-) | intracellular | 2.3.1.129 | HMPREF0462_0033 | -
MNXR56025_i: UDP-3-O-[(3R)-3-hydroxymyristoyl]-N-acetylglucosamine amidohydrolase | H2O + UDP-3-O-[(3R)-3-hydroxytetradecanoyl]-N-acetyl-alpha-D-glucosamine ⇌ UDP-3-O-[(3R)-3-hydroxytetradecanoyl]-D-glucosamine(1-) + acetate | intracellular | 3.5.1.108 | HMPREF0462_0454 | -
MNXR9056_i: D-glycero-alpha-D-manno-heptose 1,7-bisphosphate 7-phosphohydrolase | H2O + D-glycero-alpha-D-manno-heptose 1,7-bisphosphate ⇌ D-glycero-alpha-D-manno-heptose 1-phosphate + phosphate | intracellular | 3.1.3.83 | HMPREF0462_0548 | -
MNXR19003_i: D-glycero-alpha-D-manno-heptose 7-phosphate aldose-ketose-isomerase | sedoheptulose 7-phosphate(2-) ⇌ D-glycero-alpha-D-manno-heptose 7-phosphate | intracellular | 5.3.1.28 | HMPREF0462_0551 | -

Genes: HMPREF0462_0284, HMPREF0462_1594, HMPREF0462_0386, HMPREF0462_0541, HMPREF0462_0213, HMPREF0462_1394, HMPREF0462_0551, HMPREF0462_0548, HMPREF0462_0550, HMPREF0462_0333, HMPREF0462_1011, HMPREF0462_0549, HMPREF0462_1074, HMPREF0462_0003, HMPREF0462_0249, HMPREF0462_0454, HMPREF0462_0033